Path2Models BMID000000140763: Cysteine and methionine metabolism
Organism: Salinispora arenicola (strain CNS-205)
36 reactions and 46 genes.
The model assigns no subsystems; reactions are grouped by the KEGG pathway of their KEGG reaction, so a group may be only a fragment of its pathway. Arrows are two-way because the pipeline did not curate directions.

1. L-serine hydro-lyase (adding homocysteine; L-cystathionine-forming), EC 4.2.1.22
   H2O + L-cystathionine dizwitterion <=> homocysteine zwitterion + L-serine  (intracellular)
   Genes: Sare_0855 or MetaCyc_GH66_869_MONOMER or MetaCyc_GH66_1008_MONOMER or MetaCyc_GH66_2991_MONOMER

2. 5-Methyltetrahydrofolate:L-homocysteine S-methyltransferase, EC 2.1.1.13, 2.1.1.14
   L-methionine zwitterion + (6S)-5,6,7,8-tetrahydrofolate <=> homocysteine zwitterion + 5-methyltetrahydrofolate(2-)  (intracellular)
   Genes: Sare_2325 or MetaCyc_GH66_2357_MONOMER

3. L-cystathionine L-homocysteine-lyase (deaminating; pyruvate-forming), EC 4.4.1.8
   H2O + L-cystathionine dizwitterion <=> homocysteine zwitterion + NH4(+) + pyruvate  (intracellular)
   Genes: Sare_2784 or MetaCyc_GH66_877_MONOMER

4. S-Adenosyl-L-homocysteine hydrolase, EC 3.3.1.1
   S-adenosyl-L-homocysteine + H2O <=> homocysteine zwitterion + adenosine  (intracellular)
   Genes: Sare_0903 or MetaCyc_GH66_917_MONOMER or MetaCyc_GH66_1764_MONOMER

5. S-(5-deoxy-D-ribos-5-yl)-L-homocysteine homocysteine-lyase [(4S)-4,5-dihydroxypentan-2,3-dione-forming], EC 4.4.1.21
   homocysteine zwitterion + (S)-4,5-dihydroxypentane-2,3-dione <=> S-(5-deoxy-D-ribos-5-yl)-L-homocysteine zwitterion  (intracellular)
   Genes: Sare_0630 or MetaCyc_GH66_641_MONOMER

6. S-Adenosyl-L-homocysteine homocysteinylribohydrolase, EC 3.2.2.9
   adenine + S-(5-deoxy-D-ribos-5-yl)-L-homocysteine zwitterion <=> S-adenosyl-L-homocysteine + H2O  (intracellular)
   Genes: MetaCyc_GH66_2091_MONOMER

7. S-Adenosyl-L-methionine:DNA (cytosine-5-)-methyltransferase, EC 2.1.1.37
   H(+) + a DNA 5-methylcytosine + S-adenosyl-L-homocysteine <=> DNA-Cytosines + S-adenosyl-L-methionine  (intracellular)
   Genes: Sare_1925

8. ATP:L-methionine S-adenosyltransferase, EC 2.5.1.6
   H2O + ATP + L-methionine zwitterion <=> diphosphate(3-) + S-adenosyl-L-methionine + phosphate  (intracellular)
   Genes: Sare_1857 or Sare_3663 or MetaCyc_GH66_1885_MONOMER

9. S-Adenosyl-L-methionine:L-homocysteine S-methyltransferase, EC 2.1.1.-, 2.1.1.10
   H(+) + S-adenosyl-L-homocysteine + L-methionine zwitterion <=> homocysteine zwitterion + S-adenosyl-L-methionine  (intracellular)
   Genes: Sare_2325 or MetaCyc_GH66_2232_MONOMER

10. S-adenosyl-L-methionine carboxy-lyase [(5-deoxy-5-adenosyl)(3-aminopropyl)methylsulfonium-forming], EC 4.1.1.50
   H(+) + S-adenosyl-L-methionine <=> CO(2) + S-adenosylmethioninaminium  (intracellular)

11. S-adenosylmethioninamine:putrescine 3-aminopropyltransferase, EC 2.5.1.16
   H(+) + spermidine(3+) + 5'-S-methyl-5'-thioadenosine <=> putrescine + S-adenosylmethioninaminium  (intracellular)
   Genes: Sare_0126 or MetaCyc_GH66_130_MONOMER

12. S-adenosylmethioninamine:spermidine 3-aminopropyltransferase, EC 2.5.1.16, 2.5.1.22
   H(+) + 5'-S-methyl-5'-thioadenosine + spermine(4+) <=> spermidine(3+) + S-adenosylmethioninaminium  (intracellular)
   Genes: Sare_0126

13. O4-succinyl-L-homoserine:hydrogen sulfide S-(3-amino-3-carboxypropyl)transferase, EC 2.5.1.-, 2.5.1.48, 4.2.99.9
   O-succinyl-L-homoserinate(1-) + hydrogen sulfide <=> homocysteine zwitterion + succinate(2-)  (intracellular)
   Genes: Sare_0863

14. O-acetyl-L-homoserine acetate-lyase (L-homocysteine forming), EC 2.5.1.49
   H(+) + thioredoxin + trioxidosulfanidosulfate(1-) + O-acetyl-L-homoserine zwitterion <=> homocysteine zwitterion + thioredoxin disulfide + acetate + HSO(3)(-)  (intracellular)
   Genes: Sare_0863

15. O3-acetyl-L-serine:hydrogen-sulfide 2-amino-2-carboxyethyltransferase, EC 2.5.1.47, 2.5.1.49, 2.5.1.65, 4.2.99.8
   acetate + L-cysteine zwitterion <=> O-acetyl-L-serine zwitterion + hydrogen sulfide  (intracellular)
   Genes: Sare_0366 or Sare_0991 or Sare_4509 or Sare_4585 or MetaCyc_GH66_1008_MONOMER or MetaCyc_GH66_375_MONOMER

16. O3-Acetyl-L-serine acetate-lyase (adding hydrogen sulfide), EC 2.5.1.47, 2.5.1.48
   H(+) + S-sulfo-L-cysteine + acetate <=> trioxidosulfanidosulfate(1-) + O-acetyl-L-serine zwitterion  (intracellular)
   Genes: Sare_0991 or MetaCyc_GH66_1008_MONOMER or MetaCyc_GH66_375_MONOMER

17. acetyl-CoA:L-serine O-acetyltransferase, EC 2.3.1.30
   CoA + O-acetyl-L-serine zwitterion <=> acetyl-CoA(4-) + L-serine  (intracellular)

18. Acetyl-CoA:L-homoserine O-acetyltransferase, EC 2.3.1.31
   CoA + O-acetyl-L-homoserine zwitterion <=> acetyl-CoA(4-) + L-homoserine zwitterion  (intracellular)

19. L-Homoserine:NAD+ oxidoreductase, EC 1.1.1.3
   H(+) + NADH(2-) + L-aspartate 4-semialdehyde <=> L-homoserine zwitterion + NAD(+)  (intracellular)
   Genes: Sare_4033

20. L-homoserine:NADP+ oxidoreductase, EC 1.1.1.3
   H(+) + L-aspartate 4-semialdehyde + NADPH <=> L-homoserine zwitterion + NADP(+)  (intracellular)
   Genes: Sare_4033 or MetaCyc_GH66_4080_MONOMER

21. L-Aspartate-4-semialdehyde:NADP+ oxidoreductase (phosphorylating), EC 1.2.1.11
   H(+) + 4-phosphonato-L-aspartic acid(2-) + NADPH <=> L-aspartate 4-semialdehyde + NADP(+) + phosphate  (intracellular)
   Genes: Sare_0266 or Sare_3946 or MetaCyc_GH66_275_MONOMER or MetaCyc_GH66_3993_MONOMER

22. L-Serine hydro-lyase, EC 4.3.1.17
   2-aminoacrylic acid + H2O <=> L-serine  (intracellular)
   Genes: Sare_0518

23. 3-Mercaptopyruvate:cyanide sulfurtransferase, EC 2.8.1.2
   pyruvate + trioxidosulfanidosulfate(1-) <=> 3-mercaptopyruvate + HSO(3)(-)  (intracellular)
   Genes: Sare_0028 or Sare_0340 or Sare_1421

24. L-Cysteine hydrogen-sulfide-lyase (deaminating; pyruvate-forming), EC 4.1.99.1, 4.4.1.1, 4.4.1.8
   H2O + L-cysteine zwitterion <=> H(+) + NH4(+) + pyruvate + hydrogen sulfide  (intracellular)
   Genes: Sare_2784 or Sare_1158 or MetaCyc_GH66_1181_MONOMER

25. O-acetyl-L-homoserine:hydrogen sulfide S-(3-amino-3-carboxypropyl)transferase, EC 2.5.1.49, 4.2.99.10, 4.2.99.8
   O-acetyl-L-homoserine zwitterion + hydrogen sulfide <=> homocysteine zwitterion + acetate  (intracellular)
   Genes: Sare_0863 or MetaCyc_GH66_2357_MONOMER

26. O-Acetyl-L-homoserine succinate-lyase (adding cysteine), EC 2.5.1.48, 2.5.1.49, 4.2.99.9
   H(+) + acetate + L-cystathionine dizwitterion <=> L-cysteine zwitterion + O-acetyl-L-homoserine zwitterion  (intracellular)
   Genes: Sare_0863

27. L-cystathionine cysteine-lyase (deaminating; 2-oxobutanoate-forming), EC 4.4.1.1
   H2O + L-cystathionine dizwitterion <=> NH4(+) + 2-oxobutanoate + L-cysteine zwitterion  (intracellular)
   Genes: Sare_1158 or MetaCyc_GH66_1181_MONOMER

28. O-Succinyl-L-homoserine succinate-lyase (deaminating; 2-oxobutanoate-forming), EC 2.5.1.48, 4.2.99.9
   H(+) + H2O + O-succinyl-L-homoserinate(1-) <=> 2 H(+) + NH4(+) + 2-oxobutanoate + succinate(2-)  (intracellular)
   Genes: Sare_0863 or MetaCyc_GH66_877_MONOMER or MetaCyc_GH66_2213_MONOMER

29. L-Cystine L-Cysteine-lyase (deaminating), EC 4.4.1.1, 4.4.1.8
   H2O + L-cystine zwitterion <=> NH4(+) + pyruvate + 3-disulfanyl-L-alanine zwitterion  (intracellular)
   Genes: Sare_2784 or Sare_1158

30. O-Succinyl-L-homoserine succinate-lyase (adding cysteine), EC 2.5.1.48, 4.2.99.9
   H(+) + succinate(2-) + L-cystathionine dizwitterion <=> L-cysteine zwitterion + O-succinyl-L-homoserinate(1-)  (intracellular)
   Genes: Sare_0863 or MetaCyc_GH66_877_MONOMER or MetaCyc_GH66_2213_MONOMER

31. Trimethylaminoacetate:L-homosysteine S-methyltransferase, EC 2.1.1.5
   homocysteine zwitterion + betaine <=> N,N-dimethylglycine zwitterion + L-methionine zwitterion  (intracellular)
   Genes: Sare_2325

32. 5-Methyltetrahydropteroyltri-L-glutamate:L-homocysteine S-methyltransferase, EC 2.1.1.14
   homocysteine zwitterion + 5-methyltetrahydropteroyltri-L-glutamate(4-) <=> tetrahydropteroyltri-L-glutamate(4-) + L-methionine zwitterion  (intracellular)
   Genes: Sare_2325 or MetaCyc_GH66_1128_MONOMER or MetaCyc_GH66_2357_MONOMER

33. N-Formyl-L-methionine amidohydrolase, EC 3.5.1.31
   H2O + N-formyl-L-methioninate <=> formate + L-methionine zwitterion  (intracellular)
   Genes: MetaCyc_GH66_4762_MONOMER

34. ATP:L-aspartate 4-phosphotransferase, EC 2.7.2.4
   ATP + L-aspartate(1-) <=> 4-phosphonato-L-aspartic acid(2-) + ADP  (intracellular)
   Genes: Sare_0265 or MetaCyc_GH66_274_MONOMER

35. S-methyl-5'-thioadenosine:phosphate S-methyl-5-thio-alpha-D-ribosyl-transferase, EC 2.4.2.28
   adenine + S-methyl-5-thio-alpha-D-ribose 1-phosphate(2-) <=> 5'-S-methyl-5'-thioadenosine + phosphate  (intracellular)
   Genes: Sare_0922 or MetaCyc_GH66_937_MONOMER

36. 5-Methylthio-5-deoxy-D-ribose-1-phosphate ketol-isomerase, EC 5.3.1.23
   S-methyl-5-thio-alpha-D-ribose 1-phosphate(2-) <=> S-methyl-5-thio-D-ribulose 1-phosphate(2-)  (intracellular)